Purine synthesis in Pseudomonas fluorescens NCIMB 11764
Subsystem of AGORA2 Pseudomonas fluorescens NCIMB 11764, a genome-scale metabolic model of Pseudomonas fluorescens NCIMB 11764, version 2.01. It holds 12 reactions and 12 genes.
Reactions are grouped by the subsystem they have in other AGORA2 strains.

reaction | equation | compartment | EC | gene rule | PMID
adenylsuccinate lyase | N6-(1,2-Dicarboxyethyl)-AMP <-> AMP + Fumarate | cytoplasm | 4.3.2.2 | B723_RS25800 | -
adenylosuccinate lyase | (S)-2-[5-Amino-1-(5-phospho-D-ribosyl)imidazole-4-carboxamido]succinate <-> 5-Amino-1-(5-Phospho-D-ribosyl)imidazole-4-carboxamide + Fumarate | cytoplasm | 4.3.2.2 | B723_RS25800 | -
Phosphoribosylaminoimidazolecarboxamide Formyltransferase | 10-Formyltetrahydrofolate + 5-Amino-1-(5-Phospho-D-ribosyl)imidazole-4-carboxamide <-> 5-Formamido-1-(5-phospho-D-ribosyl)imidazole-4-carboxamide + 5,6,7,8-Tetrahydrofolate | cytoplasm | 2.1.2.3 | 1221522.3.5857_12.peg | -
IMP Cyclohydrolase | H2O + IMP <-> 5-Formamido-1-(5-phospho-D-ribosyl)imidazole-4-carboxamide | cytoplasm | 2.1.2.3, 3.5.4.10 | 1221522.3.5857_12.peg | -
Glutamine Phosphoribosyldiphosphate Amidotransferase | L-glutamine + H2O + 5-Phospho-alpha-D-ribose 1-diphosphate -> L-glutamate + Diphosphate + 5-Phospho-beta-D-ribosylamine | cytoplasm | 2.4.2.14 | 1221522.3.1202.peg | -
phosphoribosylglycinamide synthetase | ATP + Glycine + 5-Phospho-beta-D-ribosylamine -> ADP + N1-(5-Phospho-D-ribosyl)glycinamide + H+ + phosphate | cytoplasm | 6.3.4.13 | 1221522.3.5858.peg | -
phosphoribosylglycinamide formyltransferase, irreversible | 10-Formyltetrahydrofolate + N1-(5-Phospho-D-ribosyl)glycinamide -> N2-Formyl-N1-(5-phospho-D-ribosyl)glycinamide + H+ + 5,6,7,8-Tetrahydrofolate | cytoplasm | 2.1.2.2 | 1221522.3.4089_4.peg or 1221522.3.787_3.peg | -
Phosphoribosylformylglycinamidine Synthase | ATP + N2-Formyl-N1-(5-phospho-D-ribosyl)glycinamide + L-glutamine + H2O -> ADP + 2-(Formamido)-N1-(5-phospho-D-ribosyl)acetamidine + L-glutamate + H+ + phosphate | cytoplasm | 6.3.5.3 | 1221522.3.4499_5_6.peg or 1221522.3.4499_5_6.peg | -
phosphoribosylaminoimidazole synthase | ATP + 2-(Formamido)-N1-(5-phospho-D-ribosyl)acetamidine -> ADP + 5-amino-1-(5-phospho-D-ribosyl)imidazole + 2 H+ + phosphate | cytoplasm | 6.3.3.1 | 1221522.3.786_8.peg | -
Phosphoribosylaminoimidazole carboxylase | 5-amino-1-(5-phospho-D-ribosyl)imidazole + ATP + Bicarbonate -> 5-amino-1-(5-phospho-D-ribosyl)imidazole-4-carboxylate + ADP + H+ + phosphate | cytoplasm | 4.1.1.21 | 1221522.3.5536_9.peg or 1221522.3.5537_22.peg | -
phosphoribosylaminoimidazolesuccinocarboxamide synthase | 5-amino-1-(5-phospho-D-ribosyl)imidazole-4-carboxylate + L-aspartate + ATP -> (S)-2-[5-Amino-1-(5-phospho-D-ribosyl)imidazole-4-carboxamido]succinate + ADP + H+ + phosphate | cytoplasm | 6.3.2.6 | 1221522.3.548_10.peg | -
GAR transformylase-T | ATP + Formate + N1-(5-Phospho-D-ribosyl)glycinamide -> ADP + N2-Formyl-N1-(5-phospho-D-ribosyl)glycinamide + H+ + phosphate | cytoplasm | 2.1.2.- | B723_RS10925 | -